Fatty acid biosynthesis in Mediterraneibacter massiliensis
Subsystem of 1720300.0 (lanl/friendlyNets), a genome-scale metabolic model of Mediterraneibacter massiliensis. It holds 23 reactions and 10 genes.
The model file names no subsystems; reactions are grouped by the subsystem or pathway that their identifiers have in BiGG, VMH, KEGG or MetaCyc, so a group may be only a fragment of its pathway.

- (R)-3-Hydroxyoctanoyl-[acyl-carrier protein] <-> (2E)-Octenoyl-[acp] + H2O in the cytosol. (3R)-3-Hydroxybutanoyl-[acyl-carrier-protein] hydro-lyase (EC 2.3.1.85, 2.3.1.86, 4.2.1.58), encoded by WP_059067764.1.
- (R)-3-Hydroxybutanoyl-[acyl-carrier protein] <-> But-2-enoyl-[acyl-carrier protein] + H2O in the cytosol. (3R)-3-Hydroxybutanoyl-[acyl-carrier-protein] hydro-lyase (EC 4.2.1.58), encoded by WP_059067764.1.
- HMA <-> (2E)-Tetradecenoyl-[acp] + H2O in the cytosol. (3R)-3-Hydroxypalmitoyl-[acyl-carrier-protein] hydro-lyase (EC 2.3.1.85, 2.3.1.86, 4.2.1.59), encoded by WP_059067764.1.
- R-3-hydroxypalmitoyl-acyl-carrierprotein- + NADP <-> 3-oxohexadecanoyl-acp + NADPH in the cytosol. (3R)-3-Hydroxypalmitoyl-[acyl-carrier-protein]:NADP+ oxidoreductase (EC 1.1.1.100, 2.3.1.85, 2.3.1.86), encoded by WP_059067758.1.
- D-3-Hydroxydodecanoyl-[acp] + NADP <-> NADPH + 3-oxododecanoyl-acp in the cytosol. (3R)-3-Hydroxydodecanoyl-[acyl-carrier-protein]:NADP+ oxidoreductase (EC 1.1.1.100, 2.3.1.85, 2.3.1.86), encoded by WP_059067758.1.
- (R)-3-Hydroxydecanoyl-[acyl-carrier protein] + NADP <-> 3-oxodecanoyl-acp + NADPH + H+ in the cytosol. (3R)-3-Hydroxydecanoyl-[acyl-carrier-protein]:NADP+ oxidoreductase (EC 1.1.1.100, 2.3.1.85, 2.3.1.86), encoded by WP_059067758.1.
- D-3-Hydroxyhexanoyl-[acp] + NADP <-> NADPH + 3-Oxohexanoyl-[acp] in the cytosol. (3R)-3-Hydroxyhexanoyl-[acyl-carrier-protein]:NADP+ oxidoreductase (EC 1.1.1.100, 2.3.1.85, 2.3.1.86), encoded by WP_059067758.1.
- D-3-Hydroxyhexanoyl-[acp] <-> (2E)-Hexenoyl-[acp] + H2O in the cytosol. (3R)-3-Hydroxybutanoyl-[acyl-carrier-protein] hydro-lyase (EC 2.3.1.85, 2.3.1.86, 4.2.1.58), encoded by WP_059067764.1.
- NADP + (R)-3-Hydroxybutanoyl-[acyl-carrier protein] <-> NADPH + Acetoacetyl-ACP in the cytosol. (3R)-3-Hydroxybutanoyl-[acyl-carrier protein]:NADP+ oxidoreductase (EC 1.1.1.100, 2.3.1.85, 2.3.1.86), encoded by WP_059067758.1.
- NADP + HMA <-> NADPH + 3-oxotetradecanoyl-acp in the cytosol. (3R)-3-Hydroxytetradecanoyl-[acyl-carrier-protein]:NADP+ oxidoreductase (EC 1.1.1.100, 2.3.1.85, 2.3.1.86), encoded by WP_059067758.1.
- D-3-Hydroxydodecanoyl-[acp] <-> (2E)-Dodecenoyl-[acp] + H2O in the cytosol. (3R)-3-Hydroxybutanoyl-[acyl-carrier-protein] hydro-lyase (EC 2.3.1.85, 2.3.1.86, 4.2.1.58), encoded by WP_059067764.1.
- ATP + Acetyl-CoA + H2CO3 -> ADP + Phosphate + H+ + Malonyl-CoA in the cytosol. Acetyl-CoA:carbon-dioxide ligase (ADP-forming) (EC 6.4.1.2), encoded by WP_059069627.1 or WP_059067767.1 or WP_059069627.1 or WP_059069623.1.
- H+ + Malonyl-CoA + ACP <-> CoA + Malonyl-acyl-carrierprotein- in the cytosol. Malonyl-CoA:[acyl-carrier-protein] S-malonyltransferase (EC 2.3.1.39, 2.3.1.85, 2.3.1.86), encoded by WP_162858224.1 or WP_059069304.1 or WP_059067756.1.
- Butyryl-ACP + Malonyl-acyl-carrierprotein- -> 3-Oxohexanoyl-[acp] + CO2 + ACP in the cytosol. butyryl-[acyl-carrier protein]:malonyl-[acyl-carrier-protein] C-acyltransferase (decarboxylating) (EC 2.3.1.179, 2.3.1.180, 2.3.1.41), encoded by WP_059067760.1.
- Acetyl-CoA + ACP <-> CoA + Acetyl-ACP in the cytosol. acetyl-CoA:[acyl-carrier-protein] S-acetyltransferase (EC 2.3.1.179, 2.3.1.180, 2.3.1.38), encoded by WP_162858224.1 or WP_059069304.1.
- Acetyl-ACP + Malonyl-acyl-carrierprotein- -> CO2 + Acetoacetyl-ACP + ACP in the cytosol. Acyl-[acyl-carrier-protein]:malonyl-[acyl-carrier-protein] C-acyltransferase (decarboxylating) (EC 2.3.1.179, 2.3.1.180, 2.3.1.41), encoded by WP_059067760.1.
- Hexanoyl-ACP + H+ + Malonyl-acyl-carrierprotein- -> 3-oxooctanoyl-acp + CO2 + ACP in the cytosol. hexanoyl-[acyl-carrier protein]:malonyl-[acyl-carrier-protein] C-acyltransferase (decarboxylating) (EC 2.3.1.179, 2.3.1.180, 2.3.1.41), encoded by WP_059067760.1.
- NADP + (R)-3-Hydroxyoctanoyl-[acyl-carrier protein] <-> NADPH + H+ + 3-oxooctanoyl-acp in the cytosol. (3R)-3-Hydroxyoctanoyl-[acyl-carrier-protein]:NADP+ oxidoreductase (EC 1.1.1.100, 2.3.1.85, 2.3.1.86), encoded by WP_059067758.1.
- Acetyl-CoA + Malonyl-acyl-carrierprotein- -> Acetoacetyl-ACP + CoA + CO2 in the cytosol. FabH (EC 2.3.1.180), encoded by WP_059067750.1.
- Decanoyl-ACP + Malonyl-acyl-carrierprotein- -> 3-oxododecanoyl-acp + CO2 + ACP in the cytosol. Decanoyl-[acyl-carrier protein]:malonyl-[acyl-carrier-protein] C-acyltransferase (decarboxylating) (EC 2.3.1.179, 2.3.1.180, 2.3.1.41), encoded by WP_059067760.1.
- Dodecanoyl-ACP + Malonyl-acyl-carrierprotein- -> 3-oxotetradecanoyl-acp + CO2 + ACP in the cytosol. dodecanoyl-[acyl-carrier-protein]:malonyl-[acyl-carrier-protein] C-acyltransferase (decarboxylating) (EC 2.3.1.179, 2.3.1.180, 2.3.1.41), encoded by WP_059067760.1.
- Myristoyl-ACP + Malonyl-acyl-carrierprotein- -> CO2 + 3-oxohexadecanoyl-acp + ACP in the cytosol. Tetradecanoyl-[acyl-carrier protein]:malonyl-[acyl-carrier-protein] C-acyltransferase (decarboxylating) (EC 2.3.1.179, 2.3.1.180, 2.3.1.41), encoded by WP_059067760.1.
- Octanoyl-ACP + Malonyl-acyl-carrierprotein- -> CO2 + 3-oxodecanoyl-acp + ACP in the cytosol. Octanoyl-[acyl-carrier protein]:malonyl-[acyl-carrier-protein] C-acyltransferase (decarboxylating) (EC 2.3.1.179, 2.3.1.180, 2.3.1.41), encoded by WP_059067760.1.

Genes: WP_059067764.1, WP_059067760.1, WP_059067750.1, WP_059067758.1, WP_162858224.1, WP_059069304.1, WP_059067756.1, WP_059069627.1, WP_059067767.1, WP_059069623.1